Quorum sensing - Burkholderia pseudomallei HBPUB10134a
KEGG pathway bpsh02024
Organism: Burkholderia pseudomallei HBPUB10134a (Prokaryotes > Bacteria > Betaproteobacteria > Burkholderia)
Genes are placed on KEGG's reference pathway by orthology. The organism may not use every step.
Class: Cellular Processes > Cellular community - prokaryotes

Interactions and regulation (reference wiring, genes placed by orthology)
  Key: -> activation, -| inhibition, => induced expression, =| repressed expression, --- binding, -+- dissociation, ..> indirect effect, -/- lost interaction, ... state change.
  DR55_4147 [rhlI]/DR55_4451 [rhlI] is linked to DR55_4449 [solR] via N-Octanoyl-L-homoserine lactone
  DR55_4449 [solR] => DR55_4147 [rhlI]/DR55_4451 [rhlI]; DR55_3705 [cciI]; DR55_3706 [cciR]
  DR55_4449 [solR] ..> DR55_3720 [zmpA]; DR55_4787 [zmpB]
  DR55_3705 [cciI] is linked to DR55_3706 [cciR] via N-Hexanoyl-L-homoserine lactone
  DR55_3706 [cciR] =| DR55_4147 [rhlI]/DR55_4451 [rhlI]; DR55_3705 [cciI]; DR55_3706 [cciR]
  DR55_3706 [cciR] ..> DR55_3720 [zmpA]; DR55_4787 [zmpB]
  DR55_237 [crp] => DR55_295 [zur]
  DR55_4449 [solR] => DR55_3334 [qsmR]
  DR55_3334 [qsmR] => flhC; DR55_1190 [flhD]/DR55_1750 [flhD]

Genes
  hfq (DR55_2633): RNA chaperone Hfq [K03666]
  hfq (DR55_2994): RNA chaperone Hfq [K03666]
  trpE (DR55_1457): anthranilate synthase component I [K01657; EC 4.1.3.27]
  DR55_1456: glutamine amidotransferase of anthranilate synthase/aminodeoxychorismate synthase family protein [K01658; EC 4.1.3.27]
  DR55_4867: metallo-beta-lactamase superfamily protein [K20257; EC 3.1.2.32]
  DR55_4147: autoinducer synthetase family protein [K13061; EC 2.3.1.184]
  DR55_4451: autoinducer synthetase family protein [K13061; EC 2.3.1.184]
  DR55_3927: alpha/beta hydrolase family protein [K18100; EC 2.4.1.-]
  DR55_4816: alpha/beta hydrolase family protein [K18100; EC 2.4.1.-]
  DR55_3928: hypothetical protein [K18101; EC 2.4.1.-]
  DR55_4815: hypothetical protein [K18101; EC 2.4.1.-]
  DR55_3930: rhamnosyltransferase family protein [K12990; EC 2.4.1.-]
  DR55_4813: rhamnosyltransferase family protein [K12990; EC 2.4.1.-]
  DR55_4770: peptidase M23 family protein [K08642; EC 3.4.24.-]
  DR55_1680: 3-deoxy-7-phosphoheptulonate synthase [K01626; EC 2.5.1.54]
  DR55_3988: 3-deoxy-7-phosphoheptulonate synthase [K01626; EC 2.5.1.54]
  DR55_1190: flagellar transcriptional activator family protein [K02403]
  DR55_1750: flagellar transcriptional activator family protein [K02403]
  flhC (DR55_1191): flagellar transcriptional regulator FlhC [K02402]
  kdpE (DR55_3434): KDP operon transcriptional regulatory protein kdpE [K07667]
  DR55_2764: bacterial extracellular solute-binding family protein [K02055]
  DR55_3298: bacterial extracellular solute-binding family protein [K02055]
  DR55_3529: bacterial extracellular solute-binding family protein [K02055]
  DR55_5108: bacterial extracellular solute-binding family protein [K02055]
  DR55_950: bacterial extracellular solute-binding family protein [K02055]
  DR55_2766: binding--dependent transport system inner membrane component family protein [K02053]
  DR55_3299: binding--dependent transport system inner membrane component family protein [K02053]
  DR55_3301: binding--dependent transport system inner membrane component family protein [K02053]
  DR55_3531: binding--dependent transport system inner membrane component family protein [K02053]
  DR55_5107: binding--dependent transport system inner membrane component family protein [K02053]
  DR55_5110: binding--dependent transport system inner membrane component family protein [K02053]
  DR55_2765: binding--dependent transport system inner membrane component family protein [K02054]
  DR55_3530: binding--dependent transport system inner membrane component family protein [K02054]
  DR55_2767: ABC transporter family protein [K02052]
  DR55_3302: ABC transporter family protein [K02052]
  DR55_3528: ABC transporter family protein [K02052]
  DR55_5109: ABC transporter family protein [K02052]
  DR55_1022: periplasmic binding domain protein [K01999]
  DR55_1089: branched-chain amino acid ABC transporter, periplasmic branched-chain amino acid-binding protein [K01999]
  DR55_1093: receptor ligand binding region family protein [K01999]
  DR55_1118: receptor ligand binding region family protein [K01999]
  DR55_1217: receptor ligand binding region family protein [K01999]
  DR55_2115: receptor ligand binding region family protein [K01999]
  DR55_2845: receptor ligand binding region family protein [K01999]
  DR55_3404: periplasmic binding domain protein [K01999]
  DR55_4537: receptor ligand binding region family protein [K01999]
  braC (DR55_4776): leucine-, isoleucine-, valine-, threonine-, and alanine-binding protein [K01999]
  DR55_1023: branched-chain amino acid transport system / permease component family protein [K01997]
  DR55_1090: branched-chain amino acid transport system / permease component family protein [K01997]
  DR55_1094: branched-chain amino acid transport system / permease component family protein [K01997]
  DR55_196: branched-chain amino acid transport system / permease component family protein [K01997]
  DR55_3111: branched-chain amino acid transport system / permease component family protein [K01997]
  DR55_4775: branched-chain amino acid transport system / permease component family protein [K01997]
  DR55_1024: branched-chain amino acid transport system / permease component family protein [K01998]
  DR55_1091: branched-chain amino acid transport system / permease component family protein [K01998]
  DR55_1095: branched-chain amino acid transport system / permease component family protein [K01995, K01998]
  DR55_195: branched-chain amino acid transport system / permease component family protein [K01998]
  DR55_3110: branched-chain amino acid transport system / permease component family protein [K01995, K01998]
  DR55_4774: branched-chain amino acid transport system / permease component family protein [K01998]
  DR55_1025: ABC transporter family protein [K01995]
  DR55_1087: ABC transporter family protein [K01995]
  DR55_194: ABC transporter family protein [K01995]
  DR55_4773: ABC transporter family protein [K01995]
  DR55_1026: ABC transporter family protein [K01996]
  DR55_1088: ABC transporter family protein [K01996]
  DR55_1096: ABC transporter family protein [K01996]
  DR55_193: ABC transporter family protein [K01996]
  DR55_3109: ABC transporter family protein [K01996]
  livF (DR55_4772): high-affinity branched-chain amino acid transport ATP-binding protein LivF [K01996]
  DR55_4449: sigma-70, region 4 family protein [K19666]
  DR55_3705: autoinducer synthetase family protein [K20250; EC 2.3.1.184]
  DR55_3706: bacterial regulatory s, luxR family protein [K19731]
  DR55_3720: thermolysin metallopeptidase, catalytic domain protein [K20273]
  DR55_4787: peptidase propeptide and YPEB domain protein [K20274]
  DR55_1476: AMP-binding enzyme family protein [K01897; EC 6.2.1.3]
  DR55_256: AMP-binding enzyme family protein [K01897; EC 6.2.1.3]
  DR55_2990: AMP-binding enzyme family protein [K01897; EC 6.2.1.3]
  DR55_5685: AMP-binding enzyme family protein [K01897; EC 6.2.1.3]
  DR55_237: cyclic nucleotide-binding domain protein [K10914]
  DR55_295: ferric uptake regulator family protein [K09823]
  DR55_3334: bacterial transcriptional regulator family protein [K20329]
  DR55_4206: GTP cyclohydrolase II family protein [K01497; EC 3.5.4.25]
  ribA (DR55_4452): GTP cyclohydrolase II [K01497; EC 3.5.4.25]
  DR55_4205: WD domain, G-beta repeat family protein [K20332]
  DR55_4203: sulfatase-modifying factor enzyme 1 family protein [K20333]
  ribD (DR55_1896): riboflavin biosynthesis protein RibD [K11752; EC 3.5.4.26, 1.1.1.193]
  ribD (DR55_4202): riboflavin biosynthesis protein RibD [K11752; EC 3.5.4.26, 1.1.1.193]
  DR55_4209: efflux transporter, RND family, MFP subunit [K18306]
  DR55_4208: acrB/AcrD/AcrF family protein [K18307]
  DR55_1054: efflux transporter, outer membrane factor (OMF) lipo, NodT family protein [K18139]
  oprM (DR55_2903): outer membrane protein oprM [K18139]
  DR55_3021: efflux transporter, outer membrane factor (OMF) lipo, NodT family protein [K18139]
  DR55_304: efflux transporter, outer membrane factor (OMF) lipo, NodT family protein [K18139]
  DR55_3083: efflux transporter, outer membrane factor (OMF) lipo, NodT family protein [K18139]
  DR55_4207: efflux transporter, outer membrane factor (OMF) lipo, NodT family protein [K18139]
  oprM (DR55_4613): outer membrane protein oprM [K18139]
  DR55_4729: efflux transporter, outer membrane factor (OMF) lipo, NodT family protein [K18139]
  DR55_5797: efflux transporter, outer membrane factor (OMF) lipo, NodT family protein [K18139]
  DR55_5586: bacterial extracellular solute-binding s, 5 Middle family protein [K15580]
  DR55_5587: binding--dependent transport system inner membrane component family protein [K15581]
  DR55_5588: binding--dependent transport system inner membrane component family protein [K15582]
  DR55_5589: hypothetical protein [K15583]
  DR55_5590: hypothetical protein [K10823]
  DR55_4370: bacterial extracellular solute-binding s, 5 Middle family protein [K02035]
  DR55_4381: bacterial extracellular solute-binding s, 5 Middle family protein [K02035]
  DR55_4382: binding--dependent transport system inner membrane component family protein [K02033]
  DR55_4383: binding--dependent transport system inner membrane component family protein [K02034]
  DR55_4384: ABC transporter family protein [K02031]
  DR55_4385: ABC transporter family protein [K02032]
  yidC (DR55_976): membrane protein insertase, YidC/Oxa1 family [K03217]
  DR55_4359: subtilase family protein [K14645; EC 3.4.21.-]
  DR55_5736: subtilase family protein [K14645; EC 3.4.21.-]
  secE (DR55_1274): preprotein translocase, SecE subunit [K03073]
  secG (DR55_3399): preprotein translocase, SecG subunit [K03075]
  secY (DR55_1308): preprotein translocase, SecY subunit [K03076]
  yajC (DR55_1647): preprotein translocase, YajC subunit [K03210]
  secA (DR55_1497): preprotein translocase, SecA subunit [K03070; EC 7.4.2.8]
  ftsY (DR55_564): signal recognition particle-docking protein FtsY [K03110]
  secB (DR55_635): protein-export chaperone SecB [K03071]
  ffh (DR55_1519): signal recognition particle protein [K03106; EC 3.6.5.4]
  DR55_2118: phospholipase C, phosphocholine-specific [K01114; EC 3.1.4.3]
  DR55_2983: phosphoesterase family protein [K01114; EC 3.1.4.3]
  DR55_3968: phosphoesterase family protein [K01114; EC 3.1.4.3]
  DR55_4576: phosphoesterase family protein [K01114; EC 3.1.4.3]
  DR55_5297: phospholipase C, phosphocholine-specific [K01114; EC 3.1.4.3]
  DR55_747: phospholipase C, phosphocholine-specific [K01114; EC 3.1.4.3]
